One subsystem of Roseburia_intestinalis (ChildrenGutMicrobialGEMs), a genome-scale metabolic model of Roseburia intestinalis: 3 reactions.

1. UDP-N-acetylmuramate:L-alanine ligase (ADP-forming), EC 6.3.2.8
   ATP + L-Alanine + UDP-MurNAc => H+ + ADP + Phosphate + UDP-N-acetylmuramoyl-L-alanine  (cytosol)

2. UDP-N-acetylmuramoyl-L-alanine:D-glutamate ligase(ADP-forming), EC 6.3.2.9
   ATP + UDP-N-acetylmuramoyl-L-alanine + D-Glutamate => H+ + ADP + Phosphate + UDP-N-acetylmuramoyl-L-alanyl-D-glutamate  (cytosol)

3. L-Glutamate racemase, EC 5.1.1.3
   L-Glutamate => D-Glutamate  (cytosol)
   Genes: unknown gene

Subsystem: D-Glutamine and D-glutamate metabolism